Cardiolipin Biosynthesis CL(11:0/11:0/17:0/17:0) (SMP0606300)

Organism: Rattus norvegicus
Category: Metabolite Pathway / Metabolic
Propagated by homology from SMP0182587

Summary:
Cardiolipin (CL) is an important component of the inner mitochondrial membrane where it constitutes about 20% of the total lipid composition. It is essential for the optimal function of numerous enzymes that are involved in mitochondrial energy metabolism (Wikipedia). Cardiolipin biosynthesis occurs mainly in the mitochondria, but there also exists an alternative synthesis route for CDP-diacylglycerol that takes place in the endoplasmic reticulum. This second route may supplement this pathway. All membrane-localized enzymes are coloured dark green in the image. First, dihydroxyacetone phosphate (or glycerone phosphate) from glycolysis is used by the cytosolic enzyme glycerol-3-phosphate dehydrogenase [NAD(+)] to synthesize sn-glycerol 3-phosphate. Second, the mitochondrial outer membrane enzyme glycerol-3-phosphate acyltransferase esterifies an acyl-group to the sn-1 position of sn-glycerol 3-phosphate to form 1-acyl-sn-glycerol 3-phosphate (lysophosphatidic acid or LPA). Third, the enzyme 1-acyl-sn-glycerol-3-phosphate acyltransferase converts LPA into phosphatidic acid (PA or 1,2-diacyl-sn-glycerol 3-phosphate) by esterifying an acyl-group to the sn-2 position of the glycerol backbone. PA is then transferred to the inner mitochondrial membrane to continue cardiolipin synthesis. Fourth, magnesium-dependent phosphatidate cytidylyltransferase catalyzes the conversion of PA into CDP-diacylglycerol. Fifth, CDP-diacylglycerol--glycerol-3-phosphate 3-phosphatidyltransferase synthesizes phosphatidylglycerophosphate (PGP). Sixth, phosphatidylglycerophosphatase and protein-tyrosine phosphatase dephosphorylates PGP to form phosphatidylglycerol (PG). Last, cardiolipin synthase catalyzes the synthesis of cardiolipin by transferring a phosphatidyl group from a second CDP-diacylglycerol to PG. It requires a divalent metal cation cofactor.

References:
PMID 15057822, PMID 22673903, PMID 15489334, PMID 15632090